One subsystem of SRR9220141.asm1 (Gibbons-Lab/2021_microbiome_course_data), a genome-scale metabolic model of an organism or community that the file does not name: 4 reactions and 1 gene.
The model file names no subsystems; reactions are grouped by the subsystem or pathway that their identifiers have in BiGG, VMH, KEGG or MetaCyc, so a group may be only a fragment of its pathway.

1. Alpha-glucuronidase, de-branching xylan
   H2O + Xylan (4 backbone units, 1 glcur side chain) <-> D-Glucuronate + Xylotetraose  (cytosol)

2. Exo-xylosidase
   3 H2O + Xylotetraose <-> 4 D-Xylose  (cytosol)
   Genes: k141_35_7

3. Exo-xylosidase
   2 H2O + Xylotriose <-> 3 D-Xylose  (cytosol)
   Genes: k141_35_7

4. Exo-xylosidase
   H2O + Xylobiose <-> 2 D-Xylose  (cytosol)
   Genes: k141_35_7

Subsystem: Xylan Metabolism